One subsystem of bin36.mdl (vicru93/Community-scale-metabolic-modelling-in-AD), a genome-scale metabolic model of an organism or community that the file does not name: 13 reactions and 20 genes.
The model file names no subsystems; reactions are grouped by the subsystem or pathway that their identifiers have in BiGG, VMH, KEGG or MetaCyc, so a group may be only a fragment of its pathway.

1. ATP:D-fructose-1-phosphate 6-phosphotransferase, EC 2.7.1.56
   ATP + D-fructose-1-phosphate => ADP + H+ + D-fructose-1,6-bisphosphate  (cytosol)
   Genes: bin36.fa_assembly.RAST.CDS.1029 and bin36.fa_assembly.RAST.CDS.1029_mRNA

2. D-Fructose 1-phosphate D-glyceraldehyde-3-phosphate-lyase, EC 4.1.2.13
   D-fructose-1-phosphate <=> Glycerone-phosphate + D-Glyceraldehyde  (cytosol)
   Genes: bin36.fa_assembly.RAST.CDS.1343_mRNA and bin36.fa_assembly.RAST.CDS.1343

3. GDP-L-fucose:NADP+ 4-oxidoreductase (3,5-epimerizing), EC 1.1.1.271
   NADP + GDP-L-fucose <=> NADPH + H+ + GDP-4-dehydro-D-rhamnose  (cytosol)
   Genes: bin36.fa_assembly.RAST.CDS.2203 and bin36.fa_assembly.RAST.CDS.2203_mRNA

4. L-fucose aldose-ketose-isomerase, EC 5.3.1.3, 5.3.1.25
   L-Fucose <=> L-Fuculose  (cytosol)
   Genes: bin36.fa_assembly.RAST.CDS.1639

5. L-Rhamnose ketol-isomerase, EC 5.3.1.14
   L-Rhamnose <=> L-Rhamnulose  (cytosol)
   Genes: bin36.fa_assembly.RAST.CDS.1251

6. ATP:L-rhamnulose 1-phosphotransferase, EC 2.7.1.5
   ATP + L-Rhamnulose => ADP + H+ + L-Rhamnulose 1-phosphate  (cytosol)
   Genes: bin36.fa_assembly.RAST.CDS.1253_mRNA and bin36.fa_assembly.RAST.CDS.1253

7. L-Rhamnose ketol-isomerase, EC 5.3.1.14
   beta-L-Rhamnose <=> L-Rhamnulose  (cytosol)
   Genes: bin36.fa_assembly.RAST.CDS.1251

8. L-Rhamnose ketol-isomerase, EC 5.3.1.14
   alpha-L-Rhamnose <=> L-Rhamnulose  (cytosol)
   Genes: bin36.fa_assembly.RAST.CDS.1251

9. D-Mannose 6-phosphate 1,6-phosphomutase, EC 5.4.2.8
   D-mannose-6-phosphate <=> D-Mannose1-phosphate  (cytosol)
   Genes: bin36.fa_assembly.RAST.CDS.2096 and bin36.fa_assembly.RAST.CDS.2096_mRNA

10. GTP:alpha-D-mannose-1-phosphate guanylyltransferase, EC 2.7.7.13
   GTP + D-Mannose1-phosphate => PPi + GDP-mannose  (cytosol)
   Genes: bin36.fa_assembly.RAST.CDS.2256_mRNA and bin36.fa_assembly.RAST.CDS.2256

11. GDP-mannose 4,6-hydro-lyase (GDP-4-dehydro-6-deoxy-D-mannose-forming), EC 4.2.1.47
   GDP-mannose => H2O + GDP-4-dehydro-D-rhamnose  (cytosol)
   Genes: bin36.fa_assembly.RAST.CDS.2416_mRNA and bin36.fa_assembly.RAST.CDS.1916 and bin36.fa_assembly.RAST.CDS.2416 and bin36.fa_assembly.RAST.CDS.1916_mRNA

12. GDP-D-mannose:NAD+ 6-oxidoreductase, EC 1.1.1.132
   H2O + 2 NAD + GDP-mannose <=> 2 NADH + 3 H+ + GDP-D-mannuronate  (cytosol)
   Genes: bin36.fa_assembly.RAST.CDS.909 and bin36.fa_assembly.RAST.CDS.909_mRNA

13. GDP:D-mannose-1-phosphate guanylyltransferase, EC 2.7.7.22
   GDP + D-Mannose1-phosphate => Phosphate + GDP-mannose  (cytosol)
   Genes: bin36.fa_assembly.RAST.CDS.2256_mRNA and bin36.fa_assembly.RAST.CDS.2256

Genes: bin36.fa_assembly.RAST.CDS.2416_mRNA, bin36.fa_assembly.RAST.CDS.1916, bin36.fa_assembly.RAST.CDS.2416, bin36.fa_assembly.RAST.CDS.1916_mRNA, bin36.fa_assembly.RAST.CDS.2256_mRNA, bin36.fa_assembly.RAST.CDS.2256, bin36.fa_assembly.RAST.CDS.1029, bin36.fa_assembly.RAST.CDS.1029_mRNA, bin36.fa_assembly.RAST.CDS.909, bin36.fa_assembly.RAST.CDS.909_mRNA, bin36.fa_assembly.RAST.CDS.1253_mRNA, bin36.fa_assembly.RAST.CDS.1253, bin36.fa_assembly.RAST.CDS.1343_mRNA, bin36.fa_assembly.RAST.CDS.1343, bin36.fa_assembly.RAST.CDS.2203, bin36.fa_assembly.RAST.CDS.2203_mRNA, bin36.fa_assembly.RAST.CDS.1639, bin36.fa_assembly.RAST.CDS.1251, bin36.fa_assembly.RAST.CDS.2096, bin36.fa_assembly.RAST.CDS.2096_mRNA

Subsystem: Fructose and mannose metabolism